One subsystem of Path2Models BMID000000140531, a genome-scale metabolic model of Escherichia coli O127:H6 (strain E2348/69 / EPEC): 34 reactions and 42 genes.
The model assigns no subsystems; reactions are grouped by the KEGG pathway of their KEGG reaction, so a group may be only a fragment of its pathway. Arrows are two-way because the pipeline did not curate directions.

- H2O + D-glyceraldehyde 3-phosphate + L-tryptophan zwitterion <=> L-serine + (1S,2R)-1-C-(indol-3-yl)glycerol 3-phosphate(2-) in the intracellular. L-serine hydro-lyase [adding 1-C-(indol-3-yl)glycerol 3-phosphate; L-tryptophan and glyceraldehyde-3-phosphate-forming] (EC 4.2.1.20), encoded by E2348C_1450 or E2348C_1451 or MetaCyc_GJAO_1499_MONOMER.
- indole + D-glyceraldehyde 3-phosphate <=> (1S,2R)-1-C-(indol-3-yl)glycerol 3-phosphate(2-) in the intracellular. (1S,2R)-1-C-(indol-3-yl)glycerol 3-phosphate D-glyceraldehyde-3-phosphate-lyase (EC 4.1.2.8, 4.2.1.20), encoded by E2348C_1450 or MetaCyc_GJAO_1498_MONOMER or MetaCyc_GJAO_1499_MONOMER.
- H(+) + 1-(2-carboxylatophenylamino)-1-deoxy-D-ribulose 5-phosphate(3-) <=> CO(2) + H2O + (1S,2R)-1-C-(indol-3-yl)glycerol 3-phosphate(2-) in the intracellular. 1-(2-Carboxyphenylamino)-1-deoxy-D-ribulose-5-phosphate carboxy-lyase(cyclizing) (EC 4.1.1.48), encoded by E2348C_1452 or MetaCyc_GJAO_1500_MONOMER.
- H(+) + prephenate <=> CO(2) + H2O + keto-phenylpyruvate in the intracellular. prephenate hydro-lyase (decarboxylating; phenylpyruvate-forming) (EC 1.3.1.12, 4.2.1.51, 4.2.1.91), encoded by E2348C_2873 or MetaCyc_GJAO_2972_MONOMER.
- H(+) + L-arogenate(1-) <=> CO(2) + H2O + L-phenylalanine in the intracellular. L-arogenate hydro-lyase (decarboxylating; L-phenylalanine-forming) (EC 4.2.1.51, 4.2.1.91), encoded by E2348C_2873.
- prephenate + NAD(+) <=> NADH(2-) + CO(2) + 3-(4-hydroxyphenyl)pyruvate in the intracellular. Prephenate:NAD+ oxidoreductase(decarboxylating) (EC 1.3.1.12, 1.3.1.43, 1.3.1.52), encoded by E2348C_2874 or MetaCyc_GJAO_2973_MONOMER.
- 2-oxoglutarate + L-tyrosine zwitterion <=> 3-(4-hydroxyphenyl)pyruvate + L-glutamate in the intracellular. L-tyrosine:2-oxoglutarate aminotransferase (EC 2.6.1.1, 2.6.1.5, 2.6.1.57, 2.6.1.9), encoded by E2348C_0921 or E2348C_2162 or E2348C_4369.
- CO(2) + 3-(4-hydroxyphenyl)pyruvate + NADPH <=> NADP(+) + prephenate in the intracellular. Prephenate:NADP+ oxidoreductase(decarboxylating) (EC 1.3.1.13, 1.3.1.43), encoded by E2348C_2874 or MetaCyc_GJAO_2973_MONOMER.
- H(+) + NADPH + 3-Dehydroshikimate <=> NADP(+) + shikimate in the intracellular. Shikimate:NADP+ 3-oxidoreductase (EC 1.1.1.25, 1.1.1.282), encoded by E2348C_1777 or E2348C_3544 or MetaCyc_GJAO_3679_MONOMER or MetaCyc_GJAO_1835_MONOMER.
- H(+) + (-)-3-dehydroquinate + NADPH <=> (-)-quinate + NADP(+) in the intracellular. L-quinate:NADP+ 3-oxidoreductase (EC 1.1.1.282), encoded by E2348C_1777 or MetaCyc_GJAO_1835_MONOMER.
- H(+) + NADH(2-) + (-)-3-dehydroquinate <=> (-)-quinate + NAD(+) in the intracellular. L-quinate:NAD+ 3-oxidoreductase (EC 1.1.1.24, 1.1.1.282), encoded by E2348C_1777.
- H(+) + NADH(2-) + 3-Dehydroshikimate <=> shikimate + NAD(+) in the intracellular. shikimate:NAD+ 3-oxidoreductase (EC 1.1.1.-, 1.1.1.25, 1.1.1.282), encoded by E2348C_1777 or E2348C_3544.
- H2O + NAD(+) + L-phenylalanine <=> H(+) + NADH(2-) + NH4(+) + keto-phenylpyruvate in the intracellular. L-phenylalanine:NAD+ oxidoreductase (deaminating) (EC 1.4.1.20, 1.4.1.9), encoded by E2348C_0921 or E2348C_2162 or E2348C_4369.
- H(+) + anthranilate + H2O + pyruvate <=> NH4(+) + chorismate(2-) in the intracellular. chorismate pyruvate-lyase (amino-accepting; anthranilate-forming) (EC 4.1.3.27), encoded by E2348C_1453 or E2348C_1454.
- chorismate(2-) + phosphate <=> 5-O-(1-carboxylatovinyl)-3-phosphonatoshikimate in the intracellular. 5-O-(1-Carboxyvinyl)-3-phosphoshikimate phosphate-lyase (chorismate-forming) (EC 4.2.3.5), encoded by E2348C_2469 or MetaCyc_GJAO_2548_MONOMER.
- 3-phosphoshikimate + phosphoenolpyruvate <=> 5-O-(1-carboxylatovinyl)-3-phosphonatoshikimate + phosphate in the intracellular. Phosphoenolpyruvate:3-phosphoshikimate 5-O-(1-carboxyvinyl)-transferase (EC 2.5.1.19), encoded by E2348C_0901 or MetaCyc_GJAO_934_MONOMER.
- H(+) + anthranilate + pyruvate + L-glutamate <=> chorismate(2-) + L-glutamine zwitterion in the intracellular. Chorismate pyruvate-lyase (amino-accepting) (EC 4.1.3.27), encoded by E2348C_1453 or E2348C_1454 or MetaCyc_GJAO_1502_MONOMER or MetaCyc_GJAO_4533_MONOMER.
- chorismate(2-) <=> prephenate in the intracellular. Chorismate pyruvatemutase (EC 5.4.99.5), encoded by E2348C_2873 or E2348C_2874 or MetaCyc_GJAO_2972_MONOMER or MetaCyc_GJAO_2973_MONOMER.
- oxaloacetate + L-arogenate(1-) <=> L-aspartate(1-) + prephenate in the intracellular. L-arogenate:2-oxoglutarate aminotransferase (EC 2.6.1.57, 2.6.1.78), encoded by E2348C_4369.
- 2-oxoglutarate + L-arogenate(1-) <=> prephenate + L-glutamate in the intracellular. L-arogenate:2-oxoglutarate aminotransferase (EC 2.6.1.79), encoded by E2348C_4369.
- 2-oxoglutarate + L-phenylalanine <=> keto-phenylpyruvate + L-glutamate in the intracellular. L-Phenylalanine:2-oxoglutarate aminotransferase (EC 2.6.1.1, 2.6.1.24, 2.6.1.42, 2.6.1.5, 2.6.1.57, 2.6.1.58, 2.6.1.60, 2.6.1.7, 2.6.1.9), encoded by E2348C_4369 or E2348C_2162 or E2348C_0921 or MetaCyc_GJAO_954_MONOMER or MetaCyc_GJAO_4548_MONOMER.
- H2O + dioxygen + L-phenylalanine <=> NH4(+) + keto-phenylpyruvate + hydrogen peroxide in the intracellular. L-Phenylalanine:oxygen oxidoreductase (deaminating) (EC 1.4.3.2), encoded by E2348C_0921 or E2348C_2162 or E2348C_4369.
- H(+) + H2O + dioxygen + L-tyrosine zwitterion <=> H(+) + NH4(+) + 3-(4-hydroxyphenyl)pyruvate + hydrogen peroxide in the intracellular. L-Tyrosine:oxygen oxidoreductase (deaminating) (EC 1.4.3.2), encoded by E2348C_0921 or E2348C_2162 or E2348C_4369.
- pyruvate + L-tyrosine zwitterion <=> 3-(4-hydroxyphenyl)pyruvate + L-alanine zwitterion in the intracellular. L-tyrosine:pyruvate aminotransferase (EC 2.6.1.58), encoded by E2348C_0921 or E2348C_2162 or E2348C_4369.
- pyruvate + L-phenylalanine <=> keto-phenylpyruvate + L-alanine zwitterion in the intracellular. L-phenylalanine:pyruvate aminotransferase (EC 2.6.1.58), encoded by E2348C_0921 or E2348C_2162 or E2348C_4369.
- H(+) + 3-phosphoshikimate + ADP <=> ATP + shikimate in the intracellular. ATP:shikimate 3-phosphotransferase (EC 2.7.1.71), encoded by E2348C_0324 or E2348C_3634 or MetaCyc_GJAO_336_MONOMER or MetaCyc_GJAO_3770_MONOMER.
- 3-Dehydroshikimate + pyrroloquinoline quinol(3-) <=> pyrroloquinoline quinone + shikimate in the intracellular. Shikimate:pyrroloquinoline-quinone 3-oxidoreductase (EC 1.1.5.8, 1.1.99.25), encoded by E2348C_1777 or E2348C_3544.
- H2O + L-tryptophan zwitterion <=> indole + L-serine in the intracellular. L-serine hydro-lyase (adding indole; L-tryptophan-forming) (EC 4.2.1.122, 4.2.1.20), encoded by E2348C_1451 or E2348C_1450 or MetaCyc_GJAO_1499_MONOMER.
- H2O + D-erythrose 4-phosphate(2-) + phosphoenolpyruvate <=> 7-phospho-2-dehydro-3-deoxy-D-arabino-heptonate + phosphate in the intracellular. Phosphoenolpyruvate:D-erythrose-4-phosphate C-(1-carboxyvinyl)transferase (phosphate hydrolysing, 2-carboxy-2-oxoethyl-forming) (EC 2.5.1.54, 4.1.2.15), encoded by E2348C_0631 or E2348C_1789 or E2348C_2875 or MetaCyc_GJAO_661_MONOMER or MetaCyc_GJAO_1847_MONOMER or MetaCyc_GJAO_2974_MONOMER.
- (-)-3-dehydroquinate + phosphate <=> 7-phospho-2-dehydro-3-deoxy-D-arabino-heptonate in the intracellular. 2-Dehydro-3-deoxy-D-arabino-heptonate 7-phosphate phosphate-lyase (cyclyzing) (EC 4.2.3.4, 4.6.1.3), encoded by E2348C_3633 or MetaCyc_GJAO_3769_MONOMER.
- anthranilate + 5-phosphoribosyl diphosphate <=> diphosphate(3-) + N-(5-phosphonato-beta-D-ribosyl)anthranilate in the intracellular. N-(5-Phospho-D-ribosyl)anthranilate:pyrophosphate phosphoribosyl-transferase (EC 2.4.2.18), encoded by E2348C_1453 or MetaCyc_GJAO_1501_MONOMER.
- N-(5-phosphonato-beta-D-ribosyl)anthranilate <=> 1-(2-carboxylatophenylamino)-1-deoxy-D-ribulose 5-phosphate(3-) in the intracellular. N-(5-Phospho-beta-D-ribosyl)anthranilate ketol-isomerase (EC 5.3.1.24), encoded by E2348C_1452 or MetaCyc_GJAO_1500_MONOMER.
- H2O + 3-Dehydroshikimate <=> (-)-3-dehydroquinate in the intracellular. 3-Dehydroquinate hydro-lyase (EC 4.2.1.10), encoded by E2348C_1778 or MetaCyc_GJAO_1836_MONOMER.
- 3-Dehydroshikimate <=> H2O + 3,4-dihydroxybenzoate in the intracellular. 3-dehydroshikimate hydro-lyase (EC 4.2.1.118), no gene assigned.

Subsystem: Phenylalanine, tyrosine and tryptophan biosynthesis